Microbial metabolism in diverse environments - Dreissena polymorpha (zebra mussel)
KEGG pathway dpol01120
Organism: Dreissena polymorpha (zebra mussel) (Eukaryotes > Animals > other Protostomes > Mollusks)
The steps and any description are KEGG's general ones. This genome's genes are matched to them by orthology.
Class: Pathway map

Pentose phosphate pathway (Pentose phosphate cycle) (module M00004, complete in this genome):
1. beta-D-Glucose 6-phosphate <=> D-Glucono-1,5-lactone 6-phosphate. beta-D-Glucose 6-phosphate + NADP+ <=> D-Glucono-1,5-lactone 6-phosphate + NADPH + H+ (R02736, EC 1.1.1.363, 1.1.1.49). Catalysed by glucose-6-phosphate 1-dehydrogenase: 127860982, 127861106. Alternatively: beta-D-Glucose 6-phosphate + NAD+ <=> D-Glucono-1,5-lactone 6-phosphate + NADH + H+ (R10907, EC 1.1.1.363). Catalysed by glucose-6-phosphate 1-dehydrogenase: 127860982, 127861106.
2. D-Glucono-1,5-lactone 6-phosphate <=> 6-Phospho-D-gluconate. D-Glucono-1,5-lactone 6-phosphate + H2O <=> 6-Phospho-D-gluconate (R02035, EC 3.1.1.31). Catalysed by 6-phosphogluconolactonase: 127837922, 127838997.
3. 6-Phospho-D-gluconate <=> D-Ribulose 5-phosphate. 6-Phospho-D-gluconate + NADP+ <=> D-Ribulose 5-phosphate + CO2 + NADPH + H+ (R01528, EC 1.1.1.44). Catalysed by 6-phosphogluconate dehydrogenase: 127881747. Alternatively: 6-Phospho-D-gluconate + NAD+ <=> D-Ribulose 5-phosphate + CO2 + NADH + H+ (R10221, EC 1.1.1.343). Catalysed by 6-phosphogluconate dehydrogenase: 127881747.
4. D-Ribulose 5-phosphate <=> D-Xylulose 5-phosphate (R01529, EC 5.1.3.1). Catalysed by ribulose-phosphate 3-epimerase: 127860751, 127860752.
5. From the product of step 3: D-Ribulose 5-phosphate <=> D-Ribose 5-phosphate. D-Ribose 5-phosphate <=> D-Ribulose 5-phosphate (R01056, EC 5.3.1.6). Catalysed by ribose 5-phosphate isomerase A: 127842121.
6. D-Ribose 5-phosphate + D-Xylulose 5-phosphate <=> Sedoheptulose 7-phosphate + D-Glyceraldehyde 3-phosphate. Sedoheptulose 7-phosphate + D-Glyceraldehyde 3-phosphate <=> D-Ribose 5-phosphate + D-Xylulose 5-phosphate (R01641, EC 2.2.1.1). Catalysed by transketolase: 127880587, 127882130.
7. Sedoheptulose 7-phosphate + D-Glyceraldehyde 3-phosphate <=> D-Erythrose 4-phosphate + D-Fructose 6-phosphate (R08575, EC 2.2.1.2). Catalysed by transaldolase: 127853441.
8. D-Erythrose 4-phosphate + D-Xylulose 5-phosphate <=> D-Fructose 6-phosphate + D-Glyceraldehyde 3-phosphate. D-Fructose 6-phosphate + D-Glyceraldehyde 3-phosphate <=> D-Erythrose 4-phosphate + D-Xylulose 5-phosphate (R01067, EC 2.2.1.1). Catalysed by transketolase: 127880587, 127882130.
9. D-Fructose 6-phosphate <=> alpha-D-Glucose 6-phosphate. alpha-D-Glucose 6-phosphate <=> D-Fructose 6-phosphate (R13199, EC 5.3.1.9). Catalysed by glucose-6-phosphate isomerase: 127845154.
10. alpha-D-Glucose 6-phosphate <=> beta-D-Glucose 6-phosphate (R02739, EC 5.1.3.15, 5.3.1.9). Catalysed by glucose-6-phosphate 1-epimerase: 127842638; glucose-6-phosphate isomerase: 127845154.

Reductive pentose phosphate cycle (Calvin cycle) (module M00165, partly present):
1. CO2 + D-Ribulose 1,5-bisphosphate <=> 3-Phospho-D-glycerate. Reaction R00024. No gene is listed for this step.
2. 3-Phospho-D-glycerate <=> 3-Phospho-D-glyceroyl phosphate. ATP + 3-Phospho-D-glycerate <=> ADP + 3-Phospho-D-glyceroyl phosphate (R01512, EC 2.7.2.3). Catalysed by phosphoglycerate kinase: 127877964.
3. 3-Phospho-D-glyceroyl phosphate <=> D-Glyceraldehyde 3-phosphate. D-Glyceraldehyde 3-phosphate + Orthophosphate + NAD+ <=> 3-Phospho-D-glyceroyl phosphate + NADH + H+ (R01061, EC 1.2.1.12). Catalysed by glyceraldehyde 3-phosphate dehydrogenase (phosphorylating): 127832413.
4. D-Glyceraldehyde 3-phosphate <=> Glycerone phosphate (R01015, EC 5.3.1.1). Catalysed by triosephosphate isomerase (TIM): 127832059.
5. D-Glyceraldehyde 3-phosphate + Glycerone phosphate <=> D-Fructose 1,6-bisphosphate. D-Fructose 1,6-bisphosphate <=> Glycerone phosphate + D-Glyceraldehyde 3-phosphate (R01068, EC 4.1.2.13). Catalysed by fructose-bisphosphate aldolase, class I: 127852125, 127853364.
6. D-Fructose 1,6-bisphosphate <=> D-Fructose 6-phosphate. D-Fructose 1,6-bisphosphate + H2O <=> D-Fructose 6-phosphate + Orthophosphate (R00762, EC 3.1.3.11). Catalysed by fructose-1,6-bisphosphatase I: 127879523, 127879524.
7. D-Fructose 6-phosphate + D-Glyceraldehyde 3-phosphate <=> D-Erythrose 4-phosphate + D-Xylulose 5-phosphate. Reaction R01067 (127880587, 127882130), as in step 8 of module M00004.
8. D-Erythrose 4-phosphate + Glycerone phosphate <=> Sedoheptulose 1,7-bisphosphate. Sedoheptulose 1,7-bisphosphate <=> Glycerone phosphate + D-Erythrose 4-phosphate (R01829, EC 4.1.2.13). Catalysed by fructose-bisphosphate aldolase, class I: 127852125, 127853364.
9. From the product of step 7: D-Erythrose 4-phosphate + D-Fructose 6-phosphate <=> Sedoheptulose 7-phosphate + D-Glyceraldehyde 3-phosphate. Reaction R08575 (127853441), as in step 7 of module M00004.
10. From the product of step 8: Sedoheptulose 1,7-bisphosphate <=> Sedoheptulose 7-phosphate. Reaction R01845. No gene is listed for this step.
11. Sedoheptulose 7-phosphate + D-Glyceraldehyde 3-phosphate <=> D-Ribose 5-phosphate + D-Xylulose 5-phosphate. Reaction R01641 (127880587, 127882130), as in step 6 of module M00004.
12. D-Ribose 5-phosphate <=> D-Ribulose 5-phosphate. Reaction R01056 (127842121), as in step 5 of module M00004.
13. From the product of step 11: D-Xylulose 5-phosphate <=> D-Ribulose 5-phosphate. Reaction R01529 (127860751, 127860752), as in step 4 of module M00004.
14. D-Ribulose 5-phosphate <=> D-Ribulose 1,5-bisphosphate. Reaction R01523. No gene is listed for this step.

Further reactions:
Acetyl-CoA <=> Malonyl-CoA. ATP + Acetyl-CoA + HCO3- <=> ADP + Orthophosphate + Malonyl-CoA (R00742, EC 6.4.1.2). Catalysed by acetyl-CoA carboxylase / biotin carboxylase 1: 127852855, 127853839.
3-Hydroxypropionyl-CoA <=> Propenoyl-CoA. 3-Hydroxypropionyl-CoA <=> Propenoyl-CoA + H2O (R03045, EC 4.2.1.17). Catalysed by enoyl-CoA hydratase: 127863744, 127864102; enoyl-CoA hydratase / 3-hydroxyacyl-CoA dehydrogenase / 3,2-trans-enoyl-CoA isomerase: 127839426; enoyl-CoA hydratase / long-chain 3-hydroxyacyl-CoA dehydrogenase: 127861852, 127862733.
Propanoyl-CoA <=> (S)-Methylmalonyl-CoA. ATP + Propanoyl-CoA + HCO3- <=> ADP + Orthophosphate + (S)-Methylmalonyl-CoA (R01859, EC 6.4.1.3). Catalysed by propionyl-CoA carboxylase alpha subunit: 127835212; propionyl-CoA carboxylase beta subunit: 127833648.
(S)-Methylmalonyl-CoA <=> (R)-Methylmalonyl-CoA. (R)-Methylmalonyl-CoA <=> (S)-Methylmalonyl-CoA (R02765, EC 5.1.99.1). Catalysed by methylmalonyl-CoA/ethylmalonyl-CoA epimerase: 127878593.
(R)-Methylmalonyl-CoA <=> Succinyl-CoA (R00833, EC 5.4.99.2). Catalysed by methylmalonyl-CoA mutase: 127855945.
Succinate <=> Fumarate. Quinone + Succinate <=> Hydroquinone + Fumarate (R02164, EC 1.3.5.1). Catalysed by succinate dehydrogenase (ubiquinone) flavoprotein subunit: 127864594; succinate dehydrogenase (ubiquinone) iron-sulfur subunit: 127881099; succinate dehydrogenase (ubiquinone) cytochrome b560 subunit: 127843854, 127855907, 127860490; succinate dehydrogenase (ubiquinone) membrane anchor subunit: 127840913.
Fumarate <=> (S)-Malate. (S)-Malate <=> Fumarate + H2O (R01082, EC 4.2.1.2). Catalysed by fumarate hydratase, class I: 127860566, 127863892; fumarate hydratase, class II: 127874944.
Crotonoyl-CoA <=> (S)-3-Hydroxybutanoyl-CoA. (S)-3-Hydroxybutanoyl-CoA <=> Crotonoyl-CoA + H2O (R03026, EC 4.2.1.17). Catalysed by enoyl-CoA hydratase: 127863744, 127864102; enoyl-CoA hydratase / 3-hydroxyacyl-CoA dehydrogenase / 3,2-trans-enoyl-CoA isomerase: 127839426; enoyl-CoA hydratase / long-chain 3-hydroxyacyl-CoA dehydrogenase: 127861852, 127862733.
(S)-3-Hydroxybutanoyl-CoA <=> Acetoacetyl-CoA. (S)-3-Hydroxybutanoyl-CoA + NAD+ <=> Acetoacetyl-CoA + NADH + H+ (R01975, EC 1.1.1.35). Catalysed by 3-hydroxyacyl-CoA dehydrogenase: 127868785; enoyl-CoA hydratase / 3-hydroxyacyl-CoA dehydrogenase / 3,2-trans-enoyl-CoA isomerase: 127839426.
Acetoacetyl-CoA <=> Acetyl-CoA. 2 Acetyl-CoA <=> CoA + Acetoacetyl-CoA (R00238, EC 2.3.1.9). Catalysed by acetyl-CoA C-acetyltransferase: 127850710, 127853282, 127853283.
Pyruvate <=> Oxaloacetate. ATP + Pyruvate + HCO3- <=> ADP + Orthophosphate + Oxaloacetate (R00344, EC 6.4.1.1). Catalysed by pyruvate carboxylase: 127872890.
Oxaloacetate <=> (S)-Malate. (S)-Malate + NAD+ <=> Oxaloacetate + NADH + H+ (R00342, EC 1.1.1.37). Catalysed by malate dehydrogenase: 127873080, 127873081; malate dehydrogenase: 127856371.
2-Oxoglutarate <=> Isocitrate. Isocitrate + NADP+ <=> 2-Oxoglutarate + CO2 + NADPH + H+ (R00267, EC 1.1.1.42). Catalysed by isocitrate dehydrogenase: 127864480, 127871413.
Isocitrate <=> cis-Aconitate. Isocitrate <=> cis-Aconitate + H2O (R01900, EC 4.2.1.3). Catalysed by aconitate hydratase: 127865609, 127868552, 127868590.
cis-Aconitate <=> Citrate. Citrate <=> cis-Aconitate + H2O (R01325, EC 4.2.1.3). Catalysed by aconitate hydratase: 127865609, 127868552, 127868590.
(2S)-Ethylmalonyl-CoA <=> (2R)-Ethylmalonyl-CoA (R09979, EC 5.1.99.1). Catalysed by methylmalonyl-CoA/ethylmalonyl-CoA epimerase: 127878593.
Oxaloacetate + Acetyl-CoA <=> Citrate. Citrate + CoA <=> Acetyl-CoA + H2O + Oxaloacetate (R00351, EC 2.3.3.1). Catalysed by citrate synthase: 127863001, 127863276.
Isocitrate <=> Oxalosuccinate. Isocitrate + NADP+ <=> Oxalosuccinate + NADPH + H+ (R01899, EC 1.1.1.42). Catalysed by isocitrate dehydrogenase: 127864480, 127871413.
Oxalosuccinate <=> 2-Oxoglutarate. Oxalosuccinate <=> 2-Oxoglutarate + CO2 (R00268, EC 1.1.1.42). Catalysed by isocitrate dehydrogenase: 127864480, 127871413.
2-Oxoglutarate <=> L-Glutamate. L-Glutamate + NADP+ + H2O <=> 2-Oxoglutarate + Ammonia + NADPH + H+ (R00248, EC 1.4.1.3). Catalysed by glutamate dehydrogenase (NAD(P)+): 127865927.
Glutaryl-CoA <=> Crotonoyl-CoA. Glutaryl-CoA + Electron-transferring flavoprotein <=> Crotonoyl-CoA + Reduced electron-transferring flavoprotein + CO2 (R02488, EC 1.3.8.6). Catalysed by glutaryl-CoA dehydrogenase: 127843824.
L-2-Aminoadipate <=> 2-Oxoadipate. L-2-Aminoadipate + 2-Oxoglutarate <=> 2-Oxoadipate + L-Glutamate (R01939, EC 2.6.1.39). Catalysed by kynurenine/2-aminoadipate aminotransferase: 127832387, 127861392.
Glycine <=> L-Serine. 5,10-Methylenetetrahydrofolate + Glycine + H2O <=> Tetrahydrofolate + L-Serine (R00945, EC 2.1.2.1). Catalysed by glycine hydroxymethyltransferase: 127866521, 127881182.
L-Serine <=> Hydroxypyruvate. L-Serine + Glyoxylate <=> Hydroxypyruvate + Glycine (R00588, EC 2.6.1.45). Catalysed by alanine-glyoxylate transaminase / serine-glyoxylate transaminase / serine-pyruvate transaminase: 127832441.
Hydroxypyruvate <=> D-Glycerate. D-Glycerate + NAD+ <=> Hydroxypyruvate + NADH + H+ (R01388, EC 1.1.1.81). Catalysed by glyoxylate/hydroxypyruvate reductase: 127841429, 127841462, 127841571, 127848876, 127876951.
D-Glycerate <=> 2-Phospho-D-glycerate. D-Glycerate + ATP <=> 2-Phospho-D-glycerate + ADP (R08572, EC 2.7.1.165). Catalysed by glycerate 2-kinase: 127880825.
2-Phospho-D-glycerate <=> Phosphoenolpyruvate. 2-Phospho-D-glycerate <=> Phosphoenolpyruvate + H2O (R00658, EC 4.2.1.11). Catalysed by enolase 1/2/3: 127843001.
5-Carboxy-2-pentenoyl-CoA <=> (3S)-3-Hydroxyadipyl-CoA. 5-Carboxy-2-pentenoyl-CoA + H2O <=> (3S)-3-Hydroxyadipyl-CoA (R06942, EC 4.2.1.17). Catalysed by enoyl-CoA hydratase: 127863744, 127864102; enoyl-CoA hydratase / 3-hydroxyacyl-CoA dehydrogenase / 3,2-trans-enoyl-CoA isomerase: 127839426; enoyl-CoA hydratase / long-chain 3-hydroxyacyl-CoA dehydrogenase: 127861852, 127862733.
(3S)-3-Hydroxyadipyl-CoA <=> 3-Oxoadipyl-CoA. (3S)-3-Hydroxyadipyl-CoA + NAD+ <=> 3-Oxoadipyl-CoA + NADH + H+ (R06941, EC 1.1.1.35). Catalysed by 3-hydroxyacyl-CoA dehydrogenase: 127868785; enoyl-CoA hydratase / 3-hydroxyacyl-CoA dehydrogenase / 3,2-trans-enoyl-CoA isomerase: 127839426.
Oxaloacetate <=> L-Aspartate. L-Aspartate + 2-Oxoglutarate <=> Oxaloacetate + L-Glutamate (R00355, EC 2.6.1.1). Catalysed by aspartate aminotransferase, cytoplasmic: 127841788, 127841790; aspartate aminotransferase, mitochondrial: 127845159.
Pyruvate <=> L-Alanine. L-Alanine + 2-Oxoglutarate <=> Pyruvate + L-Glutamate (R00258, EC 2.6.1.2). Catalysed by alanine transaminase: 127865013, 127874377.
Acetate <=> Acetyl-CoA. ATP + Acetate + CoA <=> AMP + Diphosphate + Acetyl-CoA (R00235, EC 6.2.1.1). Catalysed by acetyl-CoA synthetase: 127861662, 127871028.
Formate + Tetrahydrofolate <=> 10-Formyltetrahydrofolate. Tetrahydrofolate + Formate + ATP <=> ADP + Orthophosphate + 10-Formyltetrahydrofolate (R00943, EC 6.3.4.3). Catalysed by methylenetetrahydrofolate dehydrogenase (NADP+) / methenyltetrahydrofolate cyclohydrolase / formyltetrahydrofolate synthetase: 127873378.
10-Formyltetrahydrofolate <=> 5,10-Methenyltetrahydrofolate. 5,10-Methenyltetrahydrofolate + H2O <=> 10-Formyltetrahydrofolate + H+ (R01655, EC 3.5.4.9). Catalysed by methylenetetrahydrofolate dehydrogenase (NADP+) / methenyltetrahydrofolate cyclohydrolase / formyltetrahydrofolate synthetase: 127873378.
5,10-Methenyltetrahydrofolate <=> 5,10-Methylenetetrahydrofolate. 5,10-Methylenetetrahydrofolate + NADP+ <=> 5,10-Methenyltetrahydrofolate + NADPH (R01220, EC 1.5.1.5). Catalysed by methylenetetrahydrofolate dehydrogenase (NADP+) / methenyltetrahydrofolate cyclohydrolase / formyltetrahydrofolate synthetase: 127873378.
(2R)-3-Sulfolactate <=> 3-Sulfopyruvate. (2R)-3-Sulfolactate + NAD+ <=> 3-Sulfopyruvate + NADH + H+ (R07136, EC 1.1.1.37). Catalysed by malate dehydrogenase: 127873080, 127873081; malate dehydrogenase: 127856371.
3-Oxopropanoate <=> Acetyl-CoA. 3-Oxopropanoate + CoA + NAD+ <=> Acetyl-CoA + CO2 + NADH + H+ (R00705, EC 1.2.1.18, 1.2.1.27). Catalysed by malonate-semialdehyde dehydrogenase (acetylating) / methylmalonate-semialdehyde dehydrogenase: 127874962.
3-Oxopropanoate <=> Acetyl-CoA. 3-Oxopropanoate + CoA + NADP+ <=> Acetyl-CoA + CO2 + NADPH + H+ (R00706, EC 1.2.1.18). Catalysed by malonate-semialdehyde dehydrogenase (acetylating) / methylmalonate-semialdehyde dehydrogenase: 127874962.
Glycerone <=> Glycerone phosphate. ATP + Glycerone <=> ADP + Glycerone phosphate (R01011, EC 2.7.1.29). Catalysed by triose/dihydroxyacetone kinase / FAD-AMP lyase (cyclizing): 127873014.
D-Fructose 6-phosphate <=> D-Fructose 1,6-bisphosphate. ATP + D-Fructose 6-phosphate <=> ADP + D-Fructose 1,6-bisphosphate (R00756, EC 2.7.1.11). Catalysed by 6-phosphofructokinase 1: 127864805.
(S)-Malate <=> Pyruvate + CO2. (S)-Malate + NADP+ <=> Pyruvate + CO2 + NADPH + H+ (R00216, EC 1.1.1.40). Catalysed by malate dehydrogenase (oxaloacetate-decarboxylating)(NADP+): 127852183, 127852184, 127852921.
Sulfate <=> Adenylyl sulfate. ATP + Sulfate <=> Diphosphate + Adenylyl sulfate (R00529, EC 2.7.7.4). Catalysed by 3'-phosphoadenosine 5'-phosphosulfate synthase: 127866743.
Adenylyl sulfate <=> 3'-Phosphoadenylyl sulfate. ATP + Adenylyl sulfate <=> ADP + 3'-Phosphoadenylyl sulfate (R00509, EC 2.7.1.25). Catalysed by 3'-phosphoadenosine 5'-phosphosulfate synthase: 127866743.
Sulfite <=> Hydrogen sulfide. Hydrogen sulfide + 3 NADP+ + 3 H2O <=> Sulfite + 3 NADPH + 3 H+ (R00858, EC 1.8.1.2). Catalysed by sulfite reductase (NADPH) flavoprotein alpha-component: 127850060.
Acetaldehyde <=> Acetate. Acetaldehyde + NAD+ + H2O <=> Acetate + NADH + H+ (R00710, EC 1.2.1.3). Catalysed by aldehyde dehydrogenase (NAD+): 127833728, 127845412, 127853030, 127853031, 127877051; aldehyde dehydrogenase family 9 member A1: 127877684; aldehyde dehydrogenase family 7 member A1: 127880145.
Acetaldehyde <=> Acetate. Acetaldehyde + NADP+ + H2O <=> Acetate + NADPH + H+ (R00711, EC 1.2.1.5). Catalysed by aldehyde dehydrogenase (NAD(P)+): 127834923, 127881352.
Glycolate <=> Glyoxylate. Glycolate + NADP+ <=> Glyoxylate + NADPH + H+ (R00465, EC 1.1.1.79). Catalysed by glyoxylate/hydroxypyruvate reductase: 127841429, 127841462, 127841571, 127848876, 127876951.
Succinate <=> Succinyl-CoA. ITP + Succinate + CoA <=> IDP + Orthophosphate + Succinyl-CoA (R00727, EC 6.2.1.4). Catalysed by succinyl-CoA synthetase alpha subunit: 127842744; succinyl-CoA synthetase beta subunit: 127835325, 127881292.
Fumarate + Acetoacetate <=> 4-Fumarylacetoacetate. Acetoacetate + Fumarate <=> 4-Fumarylacetoacetate + H2O (R01364, EC 3.7.1.2). Catalysed by fumarylacetoacetase: 127841559, 127841616.
Pyruvate <=> Phosphoenolpyruvate. ATP + Pyruvate <=> ADP + Phosphoenolpyruvate (R00200, EC 2.7.1.40). Catalysed by pyruvate kinase: 127848826.
Phosphoenolpyruvate <=> 3-Phosphonopyruvate (R00661, EC 5.4.2.9). Catalysed by phosphoenolpyruvate phosphomutase: 127852662.
3-Phosphonopyruvate <=> Phosphonoacetaldehyde. 3-Phosphonopyruvate <=> Phosphonoacetaldehyde + CO2 (R04053, EC 4.1.1.82). Catalysed by phosphonopyruvate decarboxylase: 127847049, 127877104.
Pyruvate <=> Acetyl-CoA. Pyruvate + CoA + NAD+ <=> Acetyl-CoA + CO2 + NADH + H+ (R00209, EC 1.2.1.104). Catalysed by pyruvate dehydrogenase E1 component subunit alpha: 127851402, 127866965; pyruvate dehydrogenase E1 component subunit beta: 127869105; dihydrolipoyl dehydrogenase: 127881531; pyruvate dehydrogenase E2 component (dihydrolipoyllysine-residue acetyltransferase): 127836996, 127864843.
Succinate semialdehyde <=> Succinate. Succinate semialdehyde + NAD+ + H2O <=> Succinate + NADH + H+ (R00713, EC 1.2.1.24). Catalysed by succinate-semialdehyde dehydrogenase: 127831563, 127877343.
Oxaloacetate <=> Phosphoenolpyruvate. GTP + Oxaloacetate <=> GDP + Phosphoenolpyruvate + CO2 (R00431, EC 4.1.1.32). Catalysed by phosphoenolpyruvate carboxykinase (GTP): 127831675, 127846489, 127846490.
Oxaloacetate <=> Phosphoenolpyruvate. ITP + Oxaloacetate <=> IDP + Phosphoenolpyruvate + CO2 (R00726, EC 4.1.1.32). Catalysed by phosphoenolpyruvate carboxykinase (GTP): 127831675, 127846489, 127846490.
L-Glutamate <=> L-Glutamine. 2 L-Glutamate + NAD+ <=> L-Glutamine + 2-Oxoglutarate + NADH + H+ (R00093, EC 1.4.1.14). Catalysed by glutamate synthase (NADH): 127852221.
L-Glutamate <=> 2-Oxoglutarate. L-Glutamate + NAD+ + H2O <=> 2-Oxoglutarate + Ammonia + NADH + H+ (R00243, EC 1.4.1.3). Catalysed by glutamate dehydrogenase (NAD(P)+): 127865927.
2-Oxoglutarate <=> Succinyl-CoA. 2-Oxoglutarate + CoA + NAD+ <=> Succinyl-CoA + CO2 + NADH + H+ (R08549, EC 1.2.1.105). Catalysed by 2-oxoglutarate dehydrogenase E1 component: 127865996; dihydrolipoyl dehydrogenase: 127881531; 2-oxoglutarate dehydrogenase E2 component (dihydrolipoamide succinyltransferase): 127871649, 127871711, 127872649.
L-Glutamate <=> 4-Aminobutanoate. L-Glutamate <=> 4-Aminobutanoate + CO2 (R00261, EC 4.1.1.15). Catalysed by glutamate decarboxylase: 127859331, 127859709.
4-Aminobutanoate <=> Succinate semialdehyde. 4-Aminobutanoate + 2-Oxoglutarate <=> Succinate semialdehyde + L-Glutamate (R01648, EC 2.6.1.19). Catalysed by 4-aminobutyrate aminotransferase / (S)-3-amino-2-methylpropionate transaminase: 127868123, 127869914, 127870439.
L-Glutamate <=> L-Glutamyl-tRNA(Glu). tRNA(Glu) + L-Glutamate + ATP <=> L-Glutamyl-tRNA(Glu) + Diphosphate + AMP (R05578, EC 6.1.1.17). Catalysed by glutamyl-tRNA synthetase: 127833935, 127833937; bifunctional glutamyl/prolyl-tRNA synthetase: 127871312.
5-Aminolevulinate <=> Porphobilinogen. 2 5-Aminolevulinate <=> Porphobilinogen + 2 H2O (R00036, EC 4.2.1.24). Catalysed by porphobilinogen synthase: 127838868.
Porphobilinogen <=> Hydroxymethylbilane. 4 Porphobilinogen + H2O <=> Hydroxymethylbilane + 4 Ammonia (R00084, EC 2.5.1.61). Catalysed by hydroxymethylbilane synthase: 127859381, 127860916.
Hydroxymethylbilane <=> Uroporphyrinogen III. Hydroxymethylbilane <=> Uroporphyrinogen III + H2O (R03165, EC 4.2.1.75). Catalysed by uroporphyrinogen-III synthase: 127842823.
Isocitrate <=> 2-Oxoglutarate. Isocitrate + NAD+ <=> 2-Oxoglutarate + CO2 + NADH + H+ (R00709, EC 1.1.1.41). Catalysed by isocitrate dehydrogenase (NAD+): 127838118, 127879084, 127881012.
3-Phospho-D-glycerate <=> 3-Phosphonooxypyruvate. 3-Phospho-D-glycerate + NAD+ <=> 3-Phosphonooxypyruvate + NADH + H+ (R01513, EC 1.1.1.95). Catalysed by D-3-phosphoglycerate dehydrogenase / 2-oxoglutarate reductase: 127855987.
D-Ribose 5-phosphate <=> 5-Phospho-alpha-D-ribose 1-diphosphate. ATP + D-Ribose 5-phosphate <=> AMP + 5-Phospho-alpha-D-ribose 1-diphosphate (R01049, EC 2.7.6.1). Catalysed by ribose-phosphate pyrophosphokinase: 127878892.
L-Pipecolate <=> (S)-2,3,4,5-Tetrahydropyridine-2-carboxylate. L-Pipecolate + Oxygen <=> (S)-2,3,4,5-Tetrahydropyridine-2-carboxylate + Hydrogen peroxide (R02204, EC 1.5.3.7). Catalysed by sarcosine oxidase / L-pipecolate oxidase: 127861796, 127863154.
L-2-Aminoadipate 6-semialdehyde <=> L-2-Aminoadipate. L-2-Aminoadipate 6-semialdehyde + NAD+ + H2O <=> L-2-Aminoadipate + NADH + H+ (R03102, EC 1.2.1.31). Catalysed by aldehyde dehydrogenase family 7 member A1: 127880145.
L-2-Aminoadipate 6-semialdehyde <=> L-2-Aminoadipate. L-2-Aminoadipate 6-semialdehyde + NADP+ + H2O <=> L-2-Aminoadipate + NADPH + H+ (R03103, EC 1.2.1.31). Catalysed by aldehyde dehydrogenase family 7 member A1: 127880145.
Hydrogen sulfide + O-Acetyl-L-serine <=> Acetate + L-Cysteine. O-Acetyl-L-serine + Hydrogen sulfide <=> L-Cysteine + Acetate (R00897, EC 2.5.1.47). Catalysed by cysteine synthase: 127874893.
L-Serine <=> 5,10-Methylenetetrahydromethanopterin. L-Serine + 5,6,7,8-Tetrahydromethanopterin <=> 5,10-Methylenetetrahydromethanopterin + Glycine + H2O (R09099, EC 2.1.2.1). Catalysed by glycine hydroxymethyltransferase: 127866521, 127881182.
2-Phospho-D-glycerate <=> 3-Phospho-D-glycerate (R01518, EC 5.4.2.11). Catalysed by 2,3-bisphosphoglycerate-dependent phosphoglycerate mutase: 127841172.
alpha-D-Glucose 6-phosphate <=> beta-D-Fructose 6-phosphate (R02740, EC 5.3.1.9). Catalysed by glucose-6-phosphate isomerase: 127845154.
Homogentisate <=> 4-Maleylacetoacetate. Homogentisate + Oxygen <=> 4-Maleylacetoacetate (R02519, EC 1.13.11.5). Catalysed by homogentisate 1,2-dioxygenase: 127854260.
4-Maleylacetoacetate <=> 4-Fumarylacetoacetate (R03181, EC 5.2.1.2). Catalysed by maleylacetoacetate isomerase: 127875290.
3-Fumarylpyruvate <=> Fumarate + Pyruvate. 3-Fumarylpyruvate + H2O <=> Fumarate + Pyruvate (R01085, EC 3.7.1.5). Catalysed by acylpyruvate hydrolase: 127841055.
S-(Hydroxymethyl)glutathione <=> S-Formylglutathione. S-(Hydroxymethyl)glutathione + NAD+ <=> S-Formylglutathione + NADH + H+ (R06983, EC 1.1.1.284). Catalysed by S-(hydroxymethyl)glutathione dehydrogenase / alcohol dehydrogenase: 127868073.
5-Methyltetrahydrofolate <=> 5,10-Methylenetetrahydrofolate. 5-Methyltetrahydrofolate + NADP+ <=> 5,10-Methylenetetrahydrofolate + NADPH + H+ (R01224, EC 1.5.1.53). Catalysed by methylenetetrahydrofolate reductase (NADPH): 127881221.
D-Gluconic acid <=> 6-Phospho-D-gluconate. ATP + D-Gluconic acid <=> ADP + 6-Phospho-D-gluconate (R01737, EC 2.7.1.12). Catalysed by gluconokinase: 127871546, 127871557.
Xanthine <=> Urate. Xanthine + NAD+ + H2O <=> Urate + NADH + H+ (R02103, EC 1.17.1.4). Catalysed by xanthine dehydrogenase/oxidase: 127852722, 127852926, 127865162, 127871794, 127877386.
Urate <=> 5-Hydroxyisourate. Urate + Oxygen + H2O <=> 5-Hydroxyisourate + Hydrogen peroxide (R02106, EC 1.7.3.3). Catalysed by urate oxidase: 127837492.
5-Hydroxyisourate <=> 5-Hydroxy-2-oxo-4-ureido-2,5-dihydro-1H-imidazole-5-carboxylate. 5-Hydroxyisourate + H2O <=> 5-Hydroxy-2-oxo-4-ureido-2,5-dihydro-1H-imidazole-5-carboxylate (R06601, EC 3.5.2.17). Catalysed by 5-hydroxyisourate hydrolase: 127834924, 127879914.
Allantoate <=> (S)-Ureidoglycolate + Urea. Allantoate + H2O <=> (S)-Ureidoglycolate + Urea (R02422, EC 3.5.3.4). Catalysed by allantoicase: 127860945.
Ammonia <=> L-Glutamine. ATP + L-Glutamate + Ammonia <=> ADP + Orthophosphate + L-Glutamine (R00253, EC 6.3.1.2). Catalysed by glutamine synthetase: 127836942, 127837490, 127847209.
1,3,7-Trimethyluric acid <=> 3,6,8-Trimethylallantoin. 1,3,7-Trimethyluric acid + Oxygen + 2 H2O <=> 3,6,8-Trimethylallantoin + CO2 + Hydrogen peroxide (R07981, EC 1.7.3.3). Catalysed by urate oxidase: 127837492.
Acrylic acid <=> Acrylamide. Acrylic acid + Ammonia <=> Acrylamide + H2O (R05551, EC 3.5.1.4). Catalysed by amidase: 127831151, 127842265.
3'-Phosphoadenylyl sulfate <=> Adenylyl sulfate. 3'-Phosphoadenylyl sulfate + H2O <=> Adenylyl sulfate + Orthophosphate (R00508, EC 3.1.3.7). Catalysed by 3'(2'), 5'-bisphosphate nucleotidase: 127875105.
Sulfite <=> Sulfate. Sulfite + Oxygen + H2O <=> Sulfate + Hydrogen peroxide (R00533, EC 1.8.3.1). Catalysed by sulfite oxidase: 127881938.
Hydrogen sulfide <=> S-Sulfanylglutathione. Hydrogen sulfide + Glutathione + Quinone <=> S-Sulfanylglutathione + Hydroquinone (R11929, EC 1.8.5.8). Catalysed by eukaryotic sulfide quinone oxidoreductase: 127875161, 127875162.
S-Sulfanylglutathione <=> Sulfite. S-Sulfanylglutathione + Oxygen + H2O <=> Glutathione + Sulfite (R08678, EC 1.13.11.18). Catalysed by sulfur dioxygenase: 127861191.
Methanethiol <=> Hydrogen sulfide. Methanethiol + Oxygen + H2O <=> Hydrogen sulfide + Formaldehyde + Hydrogen peroxide (R01851, EC 1.8.3.4). Catalysed by methanethiol oxidase: 127833716, 127833717, 127835051.
Thiosulfate <=> Sulfite. Thiosulfate + Cyanide ion <=> Sulfite + Thiocyanate (R01931, EC 2.8.1.1). Catalysed by thiosulfate/3-mercaptopyruvate sulfurtransferase: 127841658, 127843828, 127868766, 127875006, 127875038, 127875039.
D-Glucose 1-phosphate <=> UDP-glucose. UTP + D-Glucose 1-phosphate <=> Diphosphate + UDP-glucose (R00289, EC 2.7.7.9). Catalysed by UTP--glucose-1-phosphate uridylyltransferase: 127873240.
UDP-glucose <=> UDP-glucuronate. UDP-glucose + H2O + 2 NAD+ <=> UDP-glucuronate + 2 NADH + 2 H+ (R00286, EC 1.1.1.22). Catalysed by UDPglucose 6-dehydrogenase: 127879242.
O-Phospho-L-serine <=> L-Serine. O-Phospho-L-serine + H2O <=> L-Serine + Orthophosphate (R00582, EC 3.1.3.3). Catalysed by phosphoserine phosphatase: 127857402.
Ethanol <=> Acetaldehyde. Ethanol + NAD+ <=> Acetaldehyde + NADH + H+ (R00754, EC 1.1.1.1). Catalysed by S-(hydroxymethyl)glutathione dehydrogenase / alcohol dehydrogenase: 127868073.
D-Fructose <=> D-Fructose 1-phosphate. ATP + D-Fructose <=> ADP + D-Fructose 1-phosphate (R00866, EC 2.7.1.3). Catalysed by ketohexokinase: 127868350.
D-Fructose 1-phosphate <=> Glycerone phosphate. D-Fructose 1-phosphate <=> Glycerone phosphate + D-Glyceraldehyde (R02568, EC 4.1.2.13). Catalysed by fructose-bisphosphate aldolase, class I: 127852125, 127853364.
alpha-D-Glucose <=> beta-D-Glucose (R01602, EC 5.1.3.3). Catalysed by aldose 1-epimerase: 127832198, 127873077, 127873503, 127874783, 127874942, 127875393.
D-Glucono-1,5-lactone <=> D-Gluconic acid. D-Glucono-1,5-lactone + H2O <=> D-Gluconic acid (R01519, EC 3.1.1.17). Catalysed by gluconolactonase: 127835166, 127836009, 127863109, 127863118.
beta-D-Glucose <=> beta-D-Glucose 6-phosphate. ATP + beta-D-Glucose <=> ADP + beta-D-Glucose 6-phosphate (R01600, EC 2.7.1.1). Catalysed by hexokinase: 127852834, 127852836, 127857141, 127857177.
beta-D-Glucose <=> beta-D-Glucose 6-phosphate. beta-D-Glucose + ADP <=> beta-D-Glucose 6-phosphate + AMP (R09086, EC 2.7.1.147). Catalysed by ADP-dependent glucokinase: 127874860, 127879245.
alpha-D-Glucose <=> alpha-D-Glucose 6-phosphate. ATP + alpha-D-Glucose <=> ADP + alpha-D-Glucose 6-phosphate (R01786, EC 2.7.1.1). Catalysed by hexokinase: 127852834, 127852836, 127857141, 127857177.
alpha-D-Glucose <=> alpha-D-Glucose 6-phosphate. alpha-D-Glucose + ADP <=> alpha-D-Glucose 6-phosphate + AMP (R09085, EC 2.7.1.147). Catalysed by ADP-dependent glucokinase: 127874860, 127879245.
D-Glucose 1-phosphate <=> alpha-D-Glucose 6-phosphate (R00959, EC 5.4.2.2). Catalysed by phosphoglucomutase / phosphopentomutase: 127877249, 127877771.
Butanoyl-CoA <=> Crotonoyl-CoA. Butanoyl-CoA + FAD <=> FADH2 + Crotonoyl-CoA (R01175, EC 1.3.8.1). Catalysed by butyryl-CoA dehydrogenase: 127868345.
myo-Inositol <=> 2,4,6/3,5-Pentahydroxycyclohexanone. myo-Inositol + NAD+ <=> 2,4,6/3,5-Pentahydroxycyclohexanone + NADH + H+ (R01183, EC 1.1.1.18). Catalysed by myo-inositol 2-dehydrogenase / D-chiro-inositol 1-dehydrogenase: 127836439, 127881179.
Benzoyl phosphate <=> Benzoate. Benzoyl phosphate + H2O <=> Benzoate + Orthophosphate (R01421, EC 3.6.1.7). Catalysed by acylphosphatase: 127873892, 127875228, 127875234.
Pyridoxamine <=> Pyridoxal. Pyridoxamine + H2O + Oxygen <=> Pyridoxal + Ammonia + Hydrogen peroxide (R01710, EC 1.4.3.5). Catalysed by pyridoxamine 5'-phosphate oxidase: 127855451.
Pyridoxine <=> Pyridoxal. Pyridoxine + Oxygen <=> Pyridoxal + Hydrogen peroxide (R01711, EC 1.4.3.5). Catalysed by pyridoxamine 5'-phosphate oxidase: 127855451.
L-Threonine <=> Glycine. L-Threonine <=> Glycine + Acetaldehyde (R00751, EC 4.1.2.48). Catalysed by threonine aldolase: 127866897.
L-Rhamnonate <=> 2-Dehydro-3-deoxy-L-rhamnonate. L-Rhamnonate <=> 2-Dehydro-3-deoxy-L-rhamnonate + H2O (R03774, EC 4.2.1.90). Catalysed by L-rhamnonate dehydratase: 127867943.
epsilon-Caprolactone <=> 6-Hydroxyhexanoic acid. epsilon-Caprolactone + H2O <=> 6-Hydroxyhexanoic acid (R03751, EC 3.1.1.17). Catalysed by gluconolactonase: 127835166, 127836009, 127863109, 127863118.
meso-2,6-Diaminoheptanedioate <=> L-Lysine. meso-2,6-Diaminoheptanedioate <=> L-Lysine + CO2 (R00451, EC 4.1.1.20). Catalysed by diaminopimelate decarboxylase: 127856872, 127856873.
3-Hydroxy-3-(4-methylpent-3-en-1-yl)glutaryl-CoA <=> 7-Methyl-3-oxo-6-octenoyl-CoA. 3-Hydroxy-3-(4-methylpent-3-en-1-yl)glutaryl-CoA <=> 7-Methyl-3-oxo-6-octenoyl-CoA + Acetate (R08090, EC 4.1.3.4). Catalysed by hydroxymethylglutaryl-CoA lyase: 127857017.
3-Hydroxy-5-methylhex-4-enoyl-CoA <=> 5-Methyl-3-oxo-4-hexenoyl-CoA. 3-Hydroxy-5-methylhex-4-enoyl-CoA + NAD+ <=> 5-Methyl-3-oxo-4-hexenoyl-CoA + NADH + H+ (R08094, EC 1.1.1.35). Catalysed by 3-hydroxyacyl-CoA dehydrogenase: 127868785.
O-Phospho-L-serine <=> 3-Phosphonooxypyruvate. O-Phospho-L-serine + 2-Oxoglutarate <=> 3-Phosphonooxypyruvate + L-Glutamate (R04173, EC 2.6.1.52). Catalysed by phosphoserine aminotransferase: 127880757.
Chloroacetaldehyde <=> Chloroacetic acid. Chloroacetaldehyde + NAD+ + H2O <=> Chloroacetic acid + NADH + H+ (R05286, EC 1.2.1.3). Catalysed by aldehyde dehydrogenase (NAD+): 127833728, 127845412, 127853030, 127853031, 127877051.
trans-3-Chloro-2-propene-1-ol <=> trans-3-Chloroallyl aldehyde. trans-3-Chloro-2-propene-1-ol + NAD+ <=> trans-3-Chloroallyl aldehyde + NADH + H+ (R05233, EC 1.1.1.1). Catalysed by S-(hydroxymethyl)glutathione dehydrogenase / alcohol dehydrogenase: 127868073.
trans-3-Chloroallyl aldehyde <=> trans-3-Chloroacrylic acid. trans-3-Chloroallyl aldehyde + H2O <=> trans-3-Chloroacrylic acid + 2 H+ (R05237, EC 1.2.1.3). Catalysed by aldehyde dehydrogenase (NAD+): 127833728, 127845412, 127853030, 127853031, 127877051.
cis-3-Chloro-2-propene-1-ol <=> cis-3-Chloroallyl aldehyde. cis-3-Chloro-2-propene-1-ol + NAD+ <=> cis-3-Chloroallyl aldehyde + NADH + H+ (R05234, EC 1.1.1.1). Catalysed by S-(hydroxymethyl)glutathione dehydrogenase / alcohol dehydrogenase: 127868073.
cis-3-Chloroallyl aldehyde <=> cis-3-Chloroacrylic acid. cis-3-Chloroallyl aldehyde + H2O <=> cis-3-Chloroacrylic acid + 2 H+ (R05238, EC 1.2.1.3). Catalysed by aldehyde dehydrogenase (NAD+): 127833728, 127845412, 127853030, 127853031, 127877051.
Phenylacetaldehyde <=> Phenylacetic acid. Phenylacetaldehyde + NAD+ + H2O <=> Phenylacetic acid + NADH + H+ (R02536, EC 1.2.1.5). Catalysed by aldehyde dehydrogenase (NAD(P)+): 127834923, 127881352.
Phenylacetaldehyde <=> Phenylacetic acid. Phenylacetaldehyde + NADP+ + H2O <=> Phenylacetic acid + NADPH + H+ (R02537, EC 1.2.1.5). Catalysed by aldehyde dehydrogenase (NAD(P)+): 127834923, 127881352.
1-Hydroxymethylnaphthalene <=> 1-Naphthaldehyde. 1-Hydroxymethylnaphthalene + NAD+ <=> 1-Naphthaldehyde + NADH + H+ (R06917, EC 1.1.1.1). Catalysed by S-(hydroxymethyl)glutathione dehydrogenase / alcohol dehydrogenase: 127868073.
(2-Naphthyl)methanol <=> 2-Naphthaldehyde. (2-Naphthyl)methanol + NAD+ <=> 2-Naphthaldehyde + NADH + H+ (R06927, EC 1.1.1.1). Catalysed by S-(hydroxymethyl)glutathione dehydrogenase / alcohol dehydrogenase: 127868073.
2-Phenylacetamide <=> Phenylacetic acid. 2-Phenylacetamide + H2O <=> Phenylacetic acid + Ammonia (R02540, EC 3.5.1.4). Catalysed by amidase: 127831151, 127842265.
Benzamide <=> Benzoate. Benzamide + H2O <=> Benzoate + Ammonia (R05590, EC 3.5.1.4). Catalysed by amidase: 127831151, 127842265.
Citronellyl-CoA <=> Geranoyl-CoA. Citronellyl-CoA + Acceptor <=> Geranoyl-CoA + Reduced acceptor (R08089, EC 1.3.99.-). Catalysed by citronellyl-CoA dehydrogenase: 127859334.
L-Fuconate <=> 2-Dehydro-3-deoxy-L-fuconate. L-Fuconate <=> 2-Dehydro-3-deoxy-L-fuconate + H2O (R03688, EC 4.2.1.68). Catalysed by L-fuconate dehydratase: 127874205.
1D-chiro-Inositol <=> 1-Keto-D-chiro-inositol. 1D-chiro-Inositol + NAD+ <=> 1-Keto-D-chiro-inositol + NADH + H+ (R09951, EC 1.1.1.369). Catalysed by myo-inositol 2-dehydrogenase / D-chiro-inositol 1-dehydrogenase: 127836439, 127881179.

Other genes on the map:
127877989: alpha-methylacyl-CoA racemase-like [K01796; EC 5.1.99.4]
127858439: fucose mutarotase-like [K02431; EC 5.1.3.29]
127872286: pyruvate dehydrogenase protein X component, mitochondrial-like [K13997]

Modules complete in this genome:
Pentose phosphate pathway (Pentose phosphate cycle) (M00004)
Pentose phosphate pathway, oxidative phase, glucose-6P => ribulose-5P (M00006)
Pentose phosphate pathway, non-oxidative phase, fructose-6P => ribose-5P (M00007)
